AGORA 1.03 Microbacterium gubbeenense DSM 15944: Tyrosine metabolism
Organism: Microbacterium gubbeenense DSM 15944
6 reactions and 10 genes.

1. 3, 4-Dihydroxyphenylethyleneglycol:NAD+ Oxidoreductase (34DHOXPEGOX), EC 1.1.1.1
   3,4-Dihydroxymandelaldehyde + proton + Nicotinamide adenine dinucleotide - reduced <-> 3,4-Dihydroxyphenylethyleneglycol + Nicotinamide adenine dinucleotide  (cytosol)
   Genes: g.207197.CDS.2280 or g.207197.CDS.206

2. 5 carboxy 2 oxohept 3 enedioate decarboxylation (5C2O3EDDC)
   5-Carboxy-2-oxohept-3-enedioate + proton -> 2-Hydroxyhepta-2-4-dienedioate + carbon dioxide  (cytosol)
   Genes: g.207197.CDS.1635

3. 2-hydroxyhepta-2,4-diene-1,7-dioate isomerase (HHDDI)
   2-Hydroxyhepta-2-4-dienedioate <-> 2-Oxohept-3-ene-1,7-dioate  (cytosol)
   Genes: g.207197.CDS.1635

4. Arogenate dehydrogenase (NAD+) (L_AROND)
   L-Arogenate + Nicotinamide adenine dinucleotide <-> carbon dioxide + Nicotinamide adenine dinucleotide - reduced + L-tyrosine  (cytosol)
   Genes: g.207197.CDS.2626

5. Arogenate dehydrogenase (NADP+) (L_ARONR)
   L-Arogenate + Nicotinamide adenine dinucleotide phosphate <-> carbon dioxide + Nicotinamide adenine dinucleotide phosphate - reduced + L-tyrosine  (cytosol)
   Genes: g.207197.CDS.2626

6. Tyrosine Transaminase (TYRTA), EC 2.6.1.1, 2.6.1.5, 2.6.1.57
   2-Oxoglutarate + L-tyrosine <-> 3-(4-hydroxyphenyl)pyruvate + L-glutamate(1-)  (cytosol)
   Genes: (g.207197.CDS.856 or g.207197.CDS.1707 or g.207197.CDS.1712) or ((g.207197.CDS.745 or g.207197.CDS.490) and (g.207197.CDS.2631 or g.207197.CDS.490))